Metabolic pathways - Neorhizobium galegae bv. officinalis bv. officinalis HAMBI 1141 (part 3 of 9)
KEGG pathway ngl01100
Organism: Neorhizobium galegae bv. officinalis bv. officinalis HAMBI 1141 (Prokaryotes > Bacteria > Alphaproteobacteria > Neorhizobium)
Projected from a reference pathway through KEGG orthologs, so not all of it need apply to this organism.

[Leucine biosynthesis, 2-oxoisovalerate => 2-oxoisocaproate (module M00432, complete in this genome)]
Step 2: alpha-Isopropylmalate => (2R,3S)-3-Isopropylmalate. alpha-Isopropylmalate <=> 2-Isopropylmaleate + H2O (R03968, EC 4.2.1.33). Catalysed by 3-isopropylmalate/(R)-2-methylmalate dehydratase large subunit: RG1141_CH36930; 3-isopropylmalate/(R)-2-methylmalate dehydratase small subunit: RG1141_CH39520. Then: (2R,3S)-3-Isopropylmalate <=> 2-Isopropylmaleate + H2O (R04001, EC 4.2.1.33). Catalysed by 3-isopropylmalate/(R)-2-methylmalate dehydratase large subunit: RG1141_CH36930; 3-isopropylmalate/(R)-2-methylmalate dehydratase small subunit: RG1141_CH39520.
Step 3: (2R,3S)-3-Isopropylmalate <=> 4-Methyl-2-oxopentanoate. (2R,3S)-3-Isopropylmalate + NAD+ <=> (2S)-2-Isopropyl-3-oxosuccinate + NADH + H+ (R04426, EC 1.1.1.85). Catalysed by 3-isopropylmalate dehydrogenase: RG1141_CH39540. Then: 4-Methyl-2-oxopentanoate + CO2 <=> (2S)-2-Isopropyl-3-oxosuccinate (R01652). Non-enzymatic.

[Fatty acid biosynthesis, initiation (module M00082, complete in this genome)]
Step 1: Acetyl-CoA <=> Malonyl-CoA. ATP + Acetyl-CoA + HCO3- <=> ADP + Orthophosphate + Malonyl-CoA (R00742, EC 6.4.1.2). Catalysed by acetyl-CoA carboxylase, biotin carboxylase subunit: RG1141_CH12390, RG1141_PA03280; acetyl-CoA carboxylase carboxyl transferase subunit alpha: RG1141_CH35600; acetyl-CoA carboxylase carboxyl transferase subunit beta: RG1141_CH40070; acetyl-CoA carboxylase biotin carboxyl carrier protein: RG1141_CH12400, RG1141_PA03270.
Step 2: Malonyl-CoA <=> Malonyl-[acyl-carrier protein]. Malonyl-CoA + Acyl-carrier protein <=> CoA + Malonyl-[acyl-carrier protein] (R01626, EC 2.3.1.39). Catalysed by [acyl-carrier-protein] S-malonyltransferase: RG1141_CH10210.
Step 3: From the substrate of step 1: Acetyl-CoA <=> Acetyl-[acyl-carrier protein]. Reaction R01624. No gene is listed for this step.
Step 4: Acetyl-[acyl-carrier protein] + Malonyl-[acyl-carrier protein] <=> Acetoacetyl-[acp]. Reaction R04355 (RG1141_CH41490, RG1141_CH10240, RG1141_CH19410, RG1141_CH19420, RG1141_CH21910), as in step 1 of module M00083.
- Alternative to steps 3-4: Acetyl-CoA + Malonyl-[acyl-carrier protein] <=> Acetoacetyl-[acp]. Acetyl-CoA + Malonyl-[acyl-carrier protein] <=> Acetoacetyl-[acp] + CoA + CO2 (R10707, EC 2.3.1.180). Catalysed by 3-oxoacyl-[acyl-carrier-protein] synthase III: RG1141_CH11110.

[dTDP-L-Rha biosynthesis, Glc-1P => dTDP-L-Rha (module M00793, complete in this genome)]
Step 1: D-Glucose 1-phosphate <=> dTDP-glucose. dTTP + D-Glucose 1-phosphate <=> Diphosphate + dTDP-glucose (R02328, EC 2.7.7.24). Catalysed by glucose-1-phosphate thymidylyltransferase: RG1141_CH23440, RG1141_CH28630.
Step 2: dTDP-glucose <=> dTDP-4-oxo-6-deoxy-D-glucose. dTDP-glucose <=> dTDP-4-oxo-6-deoxy-D-glucose + H2O (R06513, EC 4.2.1.46). Catalysed by dTDP-glucose 4,6-dehydratase: RG1141_CH23420, RG1141_CH28610.
Step 3: dTDP-4-oxo-6-deoxy-D-glucose <=> dTDP-4-dehydro-beta-L-rhamnose (R06514, EC 5.1.3.13). Catalysed by dTDP-4-dehydrorhamnose 3,5-epimerase: RG1141_CH02470, RG1141_CH23410, RG1141_CH28600.
Step 4: dTDP-4-dehydro-beta-L-rhamnose <=> dTDP-L-rhamnose. dTDP-L-rhamnose + NADP+ <=> dTDP-4-dehydro-beta-L-rhamnose + NADPH + H+ (R02777, EC 1.1.1.133). Catalysed by dTDP-4-dehydrorhamnose reductase: RG1141_CH23430, RG1141_CH28620.

[Lipoic acid biosynthesis, plants and bacteria, octanoyl-ACP => dihydrolipoyl-E2/H (module M00881, complete in this genome)]
Step 1: Octanoyl-[acp] <=> [Lipoyl-carrier protein E2]-N6-octanoyl-L-lysine. Octanoyl-[acp] + Lipoyl-carrier protein E2 <=> [Lipoyl-carrier protein E2]-N6-octanoyl-L-lysine + Acyl-carrier protein (R12427, EC 2.3.1.181). Catalysed by lipoyl(octanoyl) transferase: RG1141_CH18470.
Step 2: [Lipoyl-carrier protein E2]-N6-octanoyl-L-lysine <=> Enzyme N6-(dihydrolipoyl)lysine. [Lipoyl-carrier protein E2]-N6-octanoyl-L-lysine + [Fe-S] cluster scaffold protein carrying a [4Fe-4S]2+ cluster + 2 S-Adenosyl-L-methionine + 2 Reduced [2Fe-2S] ferredoxin + 8 H+ <=> Enzyme N6-(dihydrolipoyl)lysine + [Fe-S] cluster scaffold protein + 2 Hydrogen sulfide + 4 Fe2+ + 2 L-Methionine + 2 5'-Deoxyadenosine + 2 Oxidized [2Fe-2S] ferredoxin (R12423, EC 2.8.1.8). Catalysed by lipoyl synthase: RG1141_CH15590.
Step 3: From the substrate of step 1: Octanoyl-[acp] <=> [Glycine cleavage system H]-N6-octanoyl-L-lysine. Octanoyl-[acp] + Glycine cleavage system H <=> [Glycine cleavage system H]-N6-octanoyl-L-lysine + Acyl-carrier protein (R12428, EC 2.3.1.181). Catalysed by lipoyl(octanoyl) transferase: RG1141_CH18470.
Step 4: [Glycine cleavage system H]-N6-octanoyl-L-lysine <=> Dihydrolipoylprotein. [Glycine cleavage system H]-N6-octanoyl-L-lysine + [Fe-S] cluster scaffold protein carrying a [4Fe-4S]2+ cluster + 2 S-Adenosyl-L-methionine + 2 Reduced [2Fe-2S] ferredoxin + 8 H+ <=> Dihydrolipoylprotein + [Fe-S] cluster scaffold protein + 2 Hydrogen sulfide + 4 Fe2+ + 2 L-Methionine + 2 5'-Deoxyadenosine + 2 Oxidized [2Fe-2S] ferredoxin (R12424, EC 2.8.1.8). Catalysed by lipoyl synthase: RG1141_CH15590.

[Guanine ribonucleotide degradation, GMP => Urate (module M00959, complete in this genome)]
Step 1: GMP <=> Guanosine. GMP + H2O <=> Guanosine + Orthophosphate (R01227, EC 3.1.3.5). Catalysed by 5'/3'-nucleotidase: RG1141_CH14160; 5'-nucleotidase / UDP-sugar diphosphatase: RG1141_CH29950.
Step 2: Guanosine <=> Guanine. Guanosine + Orthophosphate <=> Guanine + alpha-D-Ribose 1-phosphate (R02147, EC 2.4.2.1). Catalysed by purine-nucleoside phosphorylase: RG1141_CH43330; purine-nucleoside/S-methyl-5'-thioadenosine phosphorylase / adenosine deaminase: RG1141_CH25040.
Step 3: Guanine <=> Xanthine. Guanine + H2O <=> Xanthine + Ammonia (R01676, EC 3.5.4.3). Catalysed by guanine deaminase: RG1141_CH26520.
Step 4: Xanthine <=> Urate. Reaction R02103 (RG1141_CH32950, RG1141_PA10070, RG1141_CH32960, RG1141_PA10060, RG1141_CH26410, RG1141_CH26430, RG1141_CH32970, RG1141_PA10050), as in step 7 of module M00958.

[Ectoine degradation, ectoine => aspartate (module M00919, complete in this genome)]
Step 1: Ectoine <=> N(alpha)-Acetyl-L-2,4-diaminobutyrate. Ectoine + H2O <=> N(alpha)-Acetyl-L-2,4-diaminobutyrate (R09800, EC 3.5.4.44). Catalysed by ectoine hydrolase: eutD (RG1141_PA13040).
Step 2: N(alpha)-Acetyl-L-2,4-diaminobutyrate <=> L-2,4-Diaminobutanoate. N(alpha)-Acetyl-L-2,4-diaminobutyrate + H2O <=> L-2,4-Diaminobutanoate + Acetate (R09801, EC 3.5.1.125). Catalysed by N2-acetyl-L-2,4-diaminobutanoate deacetylase: eutE (RG1141_PA13030).
Step 3: L-2,4-Diaminobutanoate <=> L-Aspartate 4-semialdehyde. L-Glutamate + L-Aspartate 4-semialdehyde <=> 2-Oxoglutarate + L-2,4-Diaminobutanoate (R06977, EC 2.6.1.76). Catalysed by L-2,4-diaminobutyrate transaminase: RG1141_PA13150.
Step 4: L-Aspartate 4-semialdehyde <=> L-Aspartate. L-Aspartate 4-semialdehyde + NAD+ + H2O <=> L-Aspartate + NADH + H+ (R09805, EC 1.2.1.-). Catalysed by aspartate-semialdehyde dehydrogenase: RG1141_PA13140.

[Thiamine salvage pathway, HMP/HET => TMP (module M00899, complete in this genome)]
Step 1: 5-(2-Hydroxyethyl)-4-methylthiazole <=> 4-Methyl-5-(2-phosphooxyethyl)thiazole. ATP + 5-(2-Hydroxyethyl)-4-methylthiazole <=> ADP + 4-Methyl-5-(2-phosphooxyethyl)thiazole (R04448, EC 2.7.1.50). Catalysed by hydroxyethylthiazole kinase: RG1141_PA01480.
Step 2: New starting compound: 4-Amino-5-hydroxymethyl-2-methylpyrimidine <=> 4-Amino-2-methyl-5-(phosphooxymethyl)pyrimidine. ATP + 4-Amino-5-hydroxymethyl-2-methylpyrimidine <=> ADP + 4-Amino-2-methyl-5-(phosphooxymethyl)pyrimidine (R03471, EC 2.7.1.49). Catalysed by hydroxymethylpyrimidine/phosphomethylpyrimidine kinase: RG1141_PA01460.
Step 3: 4-Amino-2-methyl-5-(phosphooxymethyl)pyrimidine <=> 4-Amino-5-hydroxymethyl-2-methylpyrimidine diphosphate. ATP + 4-Amino-2-methyl-5-(phosphooxymethyl)pyrimidine <=> ADP + 4-Amino-5-hydroxymethyl-2-methylpyrimidine diphosphate (R04509, EC 2.7.4.7). Catalysed by hydroxymethylpyrimidine/phosphomethylpyrimidine kinase: RG1141_PA01460.
Step 4: 4-Amino-5-hydroxymethyl-2-methylpyrimidine diphosphate + 4-Methyl-5-(2-phosphooxyethyl)thiazole <=> Thiamin monophosphate. 4-Amino-5-hydroxymethyl-2-methylpyrimidine diphosphate + 4-Methyl-5-(2-phosphooxyethyl)thiazole <=> Diphosphate + Thiamin monophosphate (R03223, EC 2.5.1.3). Catalysed by thiamine-phosphate pyrophosphorylase: RG1141_CH29680, RG1141_PA01470.

[Serine biosynthesis, glycerate-3P => serine (module M00020, complete in this genome)]
Step 1: 3-Phospho-D-glycerate <=> 3-Phosphonooxypyruvate. 3-Phospho-D-glycerate + NAD+ <=> 3-Phosphonooxypyruvate + NADH + H+ (R01513, EC 1.1.1.95). Catalysed by D-3-phosphoglycerate dehydrogenase / 2-oxoglutarate reductase: RG1141_CH29010.
Step 2: 3-Phosphonooxypyruvate <=> O-Phospho-L-serine. O-Phospho-L-serine + 2-Oxoglutarate <=> 3-Phosphonooxypyruvate + L-Glutamate (R04173, EC 2.6.1.52). Catalysed by phosphoserine aminotransferase: RG1141_CH29020.
Step 3: O-Phospho-L-serine <=> L-Serine. O-Phospho-L-serine + H2O <=> L-Serine + Orthophosphate (R00582, EC 3.1.3.3). Catalysed by phosphoserine phosphatase: serB (RG1141_CH20320).

[Phenylalanine biosynthesis, chorismate => phenylpyruvate => phenylalanine (module M00024, complete in this genome)]
Step 1: Chorismate <=> Prephenate (R01715, EC 5.4.99.5). Catalysed by chorismate mutase: RG1141_CH36820.
Step 2: Prephenate <=> Phenylpyruvate. Prephenate <=> Phenylpyruvate + H2O + CO2 (R01373, EC 4.2.1.51). Catalysed by prephenate dehydratase: RG1141_CH42450.
Step 3: Phenylpyruvate <=> L-Phenylalanine. L-Phenylalanine + 2-Oxoglutarate <=> Phenylpyruvate + L-Glutamate (R00694, EC 2.6.1.1, 2.6.1.57, 2.6.1.9). Catalysed by aspartate aminotransferase: RG1141_CH24870, RG1141_CH33320, RG1141_PA03330; histidinol-phosphate aminotransferase: RG1141_CH09260, RG1141_CH35400, RG1141_CH37450; aromatic-amino-acid transaminase: RG1141_PA07650.

[Tyrosine biosynthesis, chorismate => arogenate => tyrosine (module M00040, complete in this genome)]
Step 1: Chorismate <=> Prephenate. Reaction R01715 (RG1141_CH36820), as in step 1 of module M00024.
Step 2: Prephenate <=> L-Arogenate. Oxaloacetate + L-Arogenate <=> L-Aspartate + Prephenate (R01731, EC 2.6.1.57). Catalysed by aromatic-amino-acid transaminase: RG1141_PA07650.
Step 3: L-Arogenate <=> L-Tyrosine. L-Arogenate + NAD+ <=> L-Tyrosine + CO2 + NADH + H+ (R00732, EC 1.3.1.43). Catalysed by cyclohexadieny/prephenate dehydrogenase: RG1141_CH35390.

[Proline biosynthesis, glutamate => proline (module M00015, complete in this genome)]
Step 1: L-Glutamate <=> L-Glutamyl 5-phosphate. ATP + L-Glutamate <=> ADP + L-Glutamyl 5-phosphate (R00239, EC 2.7.2.11). Catalysed by glutamate 5-kinase: RG1141_CH39340.
Step 2: L-Glutamyl 5-phosphate <=> L-Glutamate 5-semialdehyde. L-Glutamate 5-semialdehyde + Orthophosphate + NADP+ <=> L-Glutamyl 5-phosphate + NADPH + H+ (R03313, EC 1.2.1.41). Catalysed by glutamate-5-semialdehyde dehydrogenase: RG1141_CH39350.
Step 3: L-Glutamate 5-semialdehyde <=> (S)-1-Pyrroline-5-carboxylate. L-Glutamate 5-semialdehyde <=> (S)-1-Pyrroline-5-carboxylate + H2O (R03314). Non-enzymatic.
Step 4: (S)-1-Pyrroline-5-carboxylate <=> L-Proline. L-Proline + NADP+ <=> (S)-1-Pyrroline-5-carboxylate + NADPH + H+ (R01251, EC 1.5.1.2). Catalysed by pyrroline-5-carboxylate reductase: proC (RG1141_CH24980).

[Propanoyl-CoA metabolism, propanoyl-CoA => succinyl-CoA (module M00741, complete in this genome)]
Step 1: Propanoyl-CoA <=> (S)-Methylmalonyl-CoA. ATP + Propanoyl-CoA + HCO3- <=> ADP + Orthophosphate + (S)-Methylmalonyl-CoA (R01859, EC 6.4.1.3). Catalysed by propionyl-CoA carboxylase alpha subunit: RG1141_CH41040; propionyl-CoA carboxylase beta subunit: RG1141_CH41010.
Step 2: (S)-Methylmalonyl-CoA <=> (R)-Methylmalonyl-CoA. (R)-Methylmalonyl-CoA <=> (S)-Methylmalonyl-CoA (R02765, EC 5.1.99.1). Catalysed by methylmalonyl-CoA/ethylmalonyl-CoA epimerase: RG1141_CH11960.
Step 3: (R)-Methylmalonyl-CoA <=> Succinyl-CoA (R00833, EC 5.4.99.2). Catalysed by methylmalonyl-CoA mutase: RG1141_CH41050.

[UDP-Glc biosynthesis, Glc => UDP-Glc (module M00549, complete in this genome)]
Step 1: alpha-D-Glucose <=> alpha-D-Glucose 6-phosphate. ATP + alpha-D-Glucose <=> ADP + alpha-D-Glucose 6-phosphate (R01786, EC 2.7.1.2). Catalysed by glucokinase: RG1141_CH43040.
Step 2: alpha-D-Glucose 6-phosphate <=> D-Glucose 1-phosphate. D-Glucose 1-phosphate <=> alpha-D-Glucose 6-phosphate (R00959, EC 5.4.2.2). Catalysed by phosphoglucomutase: RG1141_CH30470.
Step 3: D-Glucose 1-phosphate <=> UDP-glucose. UTP + D-Glucose 1-phosphate <=> Diphosphate + UDP-glucose (R00289, EC 2.7.7.9). Catalysed by UTP--glucose-1-phosphate uridylyltransferase: RG1141_CH30030, exoN (RG1141_CH33460).

[Betaine biosynthesis, choline => betaine (module M00555, complete in this genome)]
Step 1: Choline <=> Betaine aldehyde. Choline + Acceptor <=> Betaine aldehyde + Reduced acceptor (R01025, EC 1.1.99.1). Catalysed by choline dehydrogenase: RG1141_CH06780.
Step 2: Betaine aldehyde <=> Betaine. Betaine aldehyde + NAD+ + H2O <=> Betaine + NADH + 2 H+ (R02565, EC 1.2.1.8). Catalysed by betaine-aldehyde dehydrogenase: RG1141_CH06810. Alternatively: Betaine aldehyde + NADP+ + H2O <=> Betaine + NADPH + 2 H+ (R02566, EC 1.2.1.8). Catalysed by betaine-aldehyde dehydrogenase: RG1141_CH06810.

[Assimilatory nitrate reduction, nitrate => ammonia (module M00531, complete in this genome)]
Step 1: Nitrate <=> Nitrite. Nitrite + Acceptor + H2O <=> Nitrate + Reduced acceptor (R00798, EC 1.7.99.-). Catalysed by assimilatory nitrate reductase catalytic subunit: RG1141_CH33430.
Step 2: Nitrite <=> Ammonia. Ammonia + 3 NAD+ + 2 H2O <=> Nitrite + 3 NADH + 3 H+ (R00787, EC 1.7.1.4). Catalysed by nitrite reductase [NAD(P)H] small subunit: RG1141_CH33410; nitrite reductase [NAD(P)H] large subunit: RG1141_CH33400. Alternatively: Ammonia + 3 NADP+ + 2 H2O <=> Nitrite + 3 NADPH + 3 H+ (R00789, EC 1.7.1.4). Catalysed by nitrite reductase [NAD(P)H] small subunit: RG1141_CH33410; nitrite reductase [NAD(P)H] large subunit: RG1141_CH33400.

[Phosphatidylcholine (PC) biosynthesis, PE => PC (module M00091, complete in this genome)]
Step 1: Phosphatidylethanolamine <=> Phosphatidyl-N-methylethanolamine. S-Adenosyl-L-methionine + Phosphatidylethanolamine <=> S-Adenosyl-L-homocysteine + Phosphatidyl-N-methylethanolamine (R02056, EC 2.1.1.17). Catalysed by phosphatidylethanolamine/phosphatidyl-N-methylethanolamine N-methyltransferase: RG1141_CH19820, RG1141_CH22760, RG1141_CH44950.
Step 2: Phosphatidyl-N-methylethanolamine <=> Phosphatidyl-N-dimethylethanolamine. S-Adenosyl-L-methionine + Phosphatidyl-N-methylethanolamine <=> S-Adenosyl-L-homocysteine + Phosphatidyl-N-dimethylethanolamine (R03424, EC 2.1.1.71). Catalysed by phosphatidylethanolamine/phosphatidyl-N-methylethanolamine N-methyltransferase: RG1141_CH19820, RG1141_CH22760, RG1141_CH44950.
Step 3: Phosphatidyl-N-dimethylethanolamine <=> Phosphatidylcholine. S-Adenosyl-L-methionine + Phosphatidyl-N-dimethylethanolamine <=> S-Adenosyl-L-homocysteine + Phosphatidylcholine (R01320, EC 2.1.1.71). Catalysed by phosphatidylethanolamine/phosphatidyl-N-methylethanolamine N-methyltransferase: RG1141_CH19820, RG1141_CH22760, RG1141_CH44950.

[Phosphatidylethanolamine (PE) biosynthesis, PA => PS => PE (module M00093, complete in this genome)]
Step 1: Phosphatidate <=> CDP-diacylglycerol. CTP + Phosphatidate <=> Diphosphate + CDP-diacylglycerol (R01799, EC 2.7.7.41). Catalysed by phosphatidate cytidylyltransferase: RG1141_CH15380, RG1141_PA09050.
Step 2: CDP-diacylglycerol <=> Phosphatidylserine. CDP-diacylglycerol + L-Serine <=> CMP + Phosphatidylserine (R01800, EC 2.7.8.8). Catalysed by CDP-diacylglycerol---serine O-phosphatidyltransferase: RG1141_CH09800.
Step 3: Phosphatidylserine <=> Phosphatidylethanolamine. Phosphatidylserine <=> Phosphatidylethanolamine + CO2 (R02055, EC 4.1.1.65). Catalysed by phosphatidylserine decarboxylase: RG1141_CH09810.

[Arginine biosynthesis, ornithine => arginine (module M00844, complete in this genome)]
Step 1: Carbamoyl phosphate + L-Ornithine <=> L-Citrulline. Carbamoyl phosphate + L-Ornithine <=> Orthophosphate + L-Citrulline (R01398, EC 2.1.3.3). Catalysed by ornithine carbamoyltransferase: RG1141_CH01240.
Step 2: L-Citrulline + L-Aspartate <=> N-(L-Arginino)succinate. ATP + L-Citrulline + L-Aspartate <=> AMP + Diphosphate + N-(L-Arginino)succinate (R01954, EC 6.3.4.5). Catalysed by argininosuccinate synthase: RG1141_CH36440.
Step 3: N-(L-Arginino)succinate <=> L-Arginine + Fumarate. N-(L-Arginino)succinate <=> Fumarate + L-Arginine (R01086, EC 4.3.2.1). Catalysed by argininosuccinate lyase: RG1141_CH35260, RG1141_CH41900.

[Cysteine biosynthesis, serine => cysteine (module M00021, complete in this genome)]
Step 1: L-Serine <=> O-Acetyl-L-serine. L-Serine + Acetyl-CoA <=> O-Acetyl-L-serine + CoA (R00586, EC 2.3.1.30). Catalysed by serine O-acetyltransferase: RG1141_CH15170, RG1141_CH33840.
Step 2: O-Acetyl-L-serine + Hydrogen sulfide <=> L-Cysteine. O-Acetyl-L-serine + Hydrogen sulfide <=> L-Cysteine + Acetate (R00897, EC 2.5.1.47). Catalysed by cysteine synthase: RG1141_CH13560, RG1141_CH45060.

[Polyamine biosynthesis, arginine => ornithine => putrescine (module M00134, complete in this genome)]
Step 1: L-Arginine <=> L-Ornithine. L-Arginine + H2O <=> L-Ornithine + Urea (R00551, EC 3.5.3.1). Catalysed by arginase: RG1141_PA09870.
Step 2: L-Ornithine <=> Putrescine. L-Ornithine <=> Putrescine + CO2 (R00670, EC 4.1.1.17). Catalysed by ornithine decarboxylase: RG1141_CH30920.

[Glutathione biosynthesis, glutamate => glutathione (module M00118, complete in this genome)]
Step 1: L-Glutamate <=> gamma-L-Glutamyl-L-cysteine. ATP + L-Glutamate + L-Cysteine <=> ADP + Orthophosphate + gamma-L-Glutamyl-L-cysteine (R00894, EC 6.3.2.2). Catalysed by glutamate---cysteine ligase: RG1141_CH03960.
Step 2: gamma-L-Glutamyl-L-cysteine <=> Glutathione. ATP + gamma-L-Glutamyl-L-cysteine + Glycine <=> ADP + Orthophosphate + Glutathione (R00497, EC 6.3.2.3). Catalysed by glutathione synthase: RG1141_CH45040.

[Phosphate acetyltransferase-acetate kinase pathway, acetyl-CoA => acetate (module M00579, complete in this genome)]
Step 1: Acetyl-CoA <=> Acetyl phosphate. Acetyl-CoA + Orthophosphate <=> CoA + Acetyl phosphate (R00230, EC 2.3.1.8). Catalysed by phosphate acetyltransferase: RG1141_CH03490.
Step 2: Acetyl phosphate <=> Acetate. ATP + Acetate <=> ADP + Acetyl phosphate (R00315, EC 2.7.2.1). Catalysed by acetate kinase: RG1141_CH03480.

[CAM (Crassulacean acid metabolism), light (module M00169, complete in this genome)]
Step 1: (S)-Malate <=> Pyruvate + CO2. (S)-Malate + NADP+ <=> Pyruvate + CO2 + NADPH + H+ (R00216, EC 1.1.1.40). Catalysed by malate dehydrogenase (oxaloacetate-decarboxylating)(NADP+): RG1141_CH00270, RG1141_CH16600.
Step 2: Pyruvate <=> Phosphoenolpyruvate. ATP + Pyruvate + Orthophosphate <=> AMP + Phosphoenolpyruvate + Diphosphate (R00206, EC 2.7.9.1). Catalysed by pyruvate, orthophosphate dikinase: RG1141_CH06530.

[Proline degradation, proline => glutamate (module M00970, complete in this genome)]
Step 1: L-Proline <=> (S)-1-Pyrroline-5-carboxylate. L-Proline + Quinone <=> (S)-1-Pyrroline-5-carboxylate + Hydroquinone (R01253, EC 1.5.5.2). Catalysed by RHH-type transcriptional regulator, proline utilization regulon repressor / proline dehydrogenase / delta 1-pyrroline-5-carboxylate dehydrogenase: RG1141_CH25780.
Step 2: (S)-1-Pyrroline-5-carboxylate <=> L-Glutamate 5-semialdehyde. L-Glutamate 5-semialdehyde <=> (S)-1-Pyrroline-5-carboxylate + H2O (R03314). Non-enzymatic.
Step 3: L-Glutamate 5-semialdehyde <=> L-Glutamate. L-Glutamate 5-semialdehyde + NADP+ + H2O <=> L-Glutamate + NADPH + H+ (R13148, EC 1.2.1.88). Catalysed by RHH-type transcriptional regulator, proline utilization regulon repressor / proline dehydrogenase / delta 1-pyrroline-5-carboxylate dehydrogenase: RG1141_CH25780.

[GDP-L-Fuc biosynthesis, GDP-Man => GDP-L-Fuc (module M01016, complete in this genome)]
Step 1: GDP-mannose <=> GDP-4-dehydro-6-deoxy-D-mannose. GDP-mannose <=> GDP-4-dehydro-6-deoxy-D-mannose + H2O (R00888, EC 4.2.1.47). Catalysed by GDPmannose 4,6-dehydratase: bme9 (RG1141_CH11610).
Step 2: GDP-4-dehydro-6-deoxy-D-mannose <=> GDP-L-fucose. GDP-L-fucose + NADP+ <=> GDP-4-dehydro-6-deoxy-D-mannose + NADPH + H+ (R05692, EC 1.1.1.271). Catalysed by GDP-L-fucose synthase: RG1141_CH11620.

[UDP-GlcA/GalA biosynthesis, UDP-Glc => UDP-GlcA => UDP-GalA (module M00999, complete in this genome)]
Step 1: UDP-glucose <=> UDP-glucuronate. UDP-glucose + H2O + 2 NAD+ <=> UDP-glucuronate + 2 NADH + 2 H+ (R00286, EC 1.1.1.22). Catalysed by UDPglucose 6-dehydrogenase: rkpK (RG1141_CH12530).
Step 2: UDP-glucuronate <=> UDP-D-galacturonate (R01385, EC 5.1.3.6). Catalysed by UDP-glucuronate 4-epimerase: RG1141_CH43190.

[beta-Oxidation (module M00087, partly present)]
Step 1: Palmitoyl-CoA <=> trans-Hexadec-2-enoyl-CoA. Palmitoyl-CoA + FAD <=> trans-Hexadec-2-enoyl-CoA + FADH2 (R01279, EC 1.3.8.7). Catalysed by acyl-CoA dehydrogenase: RG1141_CH38290, RG1141_CH38780.
Step 2: trans-Hexadec-2-enoyl-CoA <=> (S)-3-Hydroxyhexadecanoyl-CoA. (S)-3-Hydroxyhexadecanoyl-CoA <=> trans-Hexadec-2-enoyl-CoA + H2O (R04738, EC 4.2.1.17). Catalysed by enoyl-CoA hydratase: RG1141_CH45230; 3-hydroxyacyl-CoA dehydrogenase / enoyl-CoA hydratase / 3-hydroxybutyryl-CoA epimerase: RG1141_PA05190.
Step 3: (S)-3-Hydroxyhexadecanoyl-CoA <=> 3-Oxopalmitoyl-CoA. (S)-3-Hydroxyhexadecanoyl-CoA + NAD+ <=> 3-Oxopalmitoyl-CoA + NADH + H+ (R04737, EC 1.1.1.35). Catalysed by 3-hydroxyacyl-CoA dehydrogenase / enoyl-CoA hydratase / 3-hydroxybutyryl-CoA epimerase: RG1141_PA05190; 3-hydroxyacyl-CoA dehydrogenase: RG1141_CH38320.
Step 4: 3-Oxopalmitoyl-CoA <=> Tetradecanoyl-CoA + Acetyl-CoA. Reaction R03991. No gene is listed for this step.
Step 5: Tetradecanoyl-CoA <=> trans-Tetradec-2-enoyl-CoA. Tetradecanoyl-CoA + FAD <=> trans-Tetradec-2-enoyl-CoA + FADH2 (R03990, EC 1.3.8.7). Catalysed by acyl-CoA dehydrogenase: RG1141_CH38290, RG1141_CH38780.
Step 6: trans-Tetradec-2-enoyl-CoA <=> (S)-3-Hydroxytetradecanoyl-CoA. (S)-3-Hydroxytetradecanoyl-CoA <=> trans-Tetradec-2-enoyl-CoA + H2O (R04740, EC 4.2.1.17). Catalysed by enoyl-CoA hydratase: RG1141_CH45230; 3-hydroxyacyl-CoA dehydrogenase / enoyl-CoA hydratase / 3-hydroxybutyryl-CoA epimerase: RG1141_PA05190.
Step 7: (S)-3-Hydroxytetradecanoyl-CoA <=> 3-Oxotetradecanoyl-CoA. (S)-3-Hydroxytetradecanoyl-CoA + NAD+ <=> 3-Oxotetradecanoyl-CoA + NADH (R04739, EC 1.1.1.35). Catalysed by 3-hydroxyacyl-CoA dehydrogenase / enoyl-CoA hydratase / 3-hydroxybutyryl-CoA epimerase: RG1141_PA05190; 3-hydroxyacyl-CoA dehydrogenase: RG1141_CH38320.
Step 8: 3-Oxotetradecanoyl-CoA <=> Lauroyl-CoA + Acetyl-CoA. Reaction R03858. No gene is listed for this step.
Step 9: Lauroyl-CoA <=> 2-trans-Dodecenoyl-CoA. Lauroyl-CoA + FAD <=> 2-trans-Dodecenoyl-CoA + FADH2 (R03857, EC 1.3.8.7). Catalysed by acyl-CoA dehydrogenase: RG1141_CH38290, RG1141_CH38780.
Step 10: 2-trans-Dodecenoyl-CoA <=> (S)-3-Hydroxydodecanoyl-CoA. (S)-3-Hydroxydodecanoyl-CoA <=> 2-trans-Dodecenoyl-CoA + H2O (R04170, EC 4.2.1.17). Catalysed by enoyl-CoA hydratase: RG1141_CH45230; 3-hydroxyacyl-CoA dehydrogenase / enoyl-CoA hydratase / 3-hydroxybutyryl-CoA epimerase: RG1141_PA05190.
Step 11: (S)-3-Hydroxydodecanoyl-CoA <=> 3-Oxododecanoyl-CoA. (S)-3-Hydroxydodecanoyl-CoA + NAD+ <=> 3-Oxododecanoyl-CoA + NADH + H+ (R04741, EC 1.1.1.35). Catalysed by 3-hydroxyacyl-CoA dehydrogenase / enoyl-CoA hydratase / 3-hydroxybutyryl-CoA epimerase: RG1141_PA05190; 3-hydroxyacyl-CoA dehydrogenase: RG1141_CH38320.
Step 12: 3-Oxododecanoyl-CoA <=> Decanoyl-CoA + Acetyl-CoA. Reaction R04742. No gene is listed for this step.
Step 13: Decanoyl-CoA <=> trans-Dec-2-enoyl-CoA. Decanoyl-CoA + FAD <=> trans-Dec-2-enoyl-CoA + FADH2 (R04754, EC 1.3.8.7). Catalysed by acyl-CoA dehydrogenase: RG1141_CH38290, RG1141_CH38780.
Step 14: trans-Dec-2-enoyl-CoA <=> (S)-Hydroxydecanoyl-CoA. (S)-Hydroxydecanoyl-CoA <=> trans-Dec-2-enoyl-CoA + H2O (R04744, EC 4.2.1.17). Catalysed by enoyl-CoA hydratase: RG1141_CH45230; 3-hydroxyacyl-CoA dehydrogenase / enoyl-CoA hydratase / 3-hydroxybutyryl-CoA epimerase: RG1141_PA05190.
Step 15: (S)-Hydroxydecanoyl-CoA <=> 3-Oxodecanoyl-CoA. (S)-Hydroxydecanoyl-CoA + NAD+ <=> 3-Oxodecanoyl-CoA + NADH + H+ (R04743, EC 1.1.1.35). Catalysed by 3-hydroxyacyl-CoA dehydrogenase: RG1141_CH38320.
Step 16: 3-Oxodecanoyl-CoA <=> Octanoyl-CoA + Acetyl-CoA. Reaction R03778. No gene is listed for this step.
Step 17: Octanoyl-CoA <=> trans-Oct-2-enoyl-CoA. Octanoyl-CoA + FAD <=> trans-Oct-2-enoyl-CoA + FADH2 (R03777, EC 1.3.8.7). Catalysed by acyl-CoA dehydrogenase: RG1141_CH38290, RG1141_CH38780.
Step 18: trans-Oct-2-enoyl-CoA <=> (S)-3-Hydroxyoctanoyl-CoA. (S)-3-Hydroxyoctanoyl-CoA <=> trans-Oct-2-enoyl-CoA + H2O (R04746, EC 4.2.1.17). Catalysed by enoyl-CoA hydratase: RG1141_CH45230; 3-hydroxyacyl-CoA dehydrogenase / enoyl-CoA hydratase / 3-hydroxybutyryl-CoA epimerase: RG1141_PA05190.
Step 19: (S)-3-Hydroxyoctanoyl-CoA <=> 3-Oxooctanoyl-CoA. (S)-3-Hydroxyoctanoyl-CoA + NAD+ <=> 3-Oxooctanoyl-CoA + NADH + H+ (R04745, EC 1.1.1.35). Catalysed by 3-hydroxyacyl-CoA dehydrogenase / enoyl-CoA hydratase / 3-hydroxybutyryl-CoA epimerase: RG1141_PA05190; 3-hydroxyacyl-CoA dehydrogenase: RG1141_CH38320.
Step 20: 3-Oxooctanoyl-CoA <=> Hexanoyl-CoA + Acetyl-CoA. Reaction R04747. No gene is listed for this step.
Step 21: Hexanoyl-CoA <=> trans-Hex-2-enoyl-CoA. Hexanoyl-CoA + FAD <=> trans-Hex-2-enoyl-CoA + FADH2 (R04751, EC 1.3.8.7). Catalysed by acyl-CoA dehydrogenase: RG1141_CH38290, RG1141_CH38780.
Step 22: trans-Hex-2-enoyl-CoA <=> (S)-Hydroxyhexanoyl-CoA. (S)-Hydroxyhexanoyl-CoA <=> trans-Hex-2-enoyl-CoA + H2O (R04749, EC 4.2.1.17). Catalysed by enoyl-CoA hydratase: RG1141_CH45230; 3-hydroxyacyl-CoA dehydrogenase / enoyl-CoA hydratase / 3-hydroxybutyryl-CoA epimerase: RG1141_PA05190.
Step 23: (S)-Hydroxyhexanoyl-CoA <=> 3-Oxohexanoyl-CoA. (S)-Hydroxyhexanoyl-CoA + NAD+ <=> 3-Oxohexanoyl-CoA + NADH + H+ (R04748, EC 1.1.1.35). Catalysed by 3-hydroxyacyl-CoA dehydrogenase / enoyl-CoA hydratase / 3-hydroxybutyryl-CoA epimerase: RG1141_PA05190; 3-hydroxyacyl-CoA dehydrogenase: RG1141_CH38320.
Step 24: 3-Oxohexanoyl-CoA <=> Butanoyl-CoA + Acetyl-CoA. Acetyl-CoA + Butanoyl-CoA <=> CoA + 3-Oxohexanoyl-CoA (R01177, EC 2.3.1.9). Catalysed by acetyl-CoA C-acetyltransferase: RG1141_CH21900, RG1141_CH37360, RG1141_CH37680, RG1141_PA05180.
Step 25: Butanoyl-CoA <=> Crotonoyl-CoA. Butanoyl-CoA + FAD <=> FADH2 + Crotonoyl-CoA (R01175, EC 1.3.8.7). Catalysed by acyl-CoA dehydrogenase: RG1141_CH38290, RG1141_CH38780.
Step 26: Crotonoyl-CoA <=> (S)-3-Hydroxybutanoyl-CoA. (S)-3-Hydroxybutanoyl-CoA <=> Crotonoyl-CoA + H2O (R03026, EC 4.2.1.17). Catalysed by enoyl-CoA hydratase: RG1141_CH45230; 3-hydroxyacyl-CoA dehydrogenase / enoyl-CoA hydratase / 3-hydroxybutyryl-CoA epimerase: RG1141_PA05190.
Step 27: (S)-3-Hydroxybutanoyl-CoA <=> Acetoacetyl-CoA. (S)-3-Hydroxybutanoyl-CoA + NAD+ <=> Acetoacetyl-CoA + NADH + H+ (R01975, EC 1.1.1.35). Catalysed by 3-hydroxyacyl-CoA dehydrogenase / enoyl-CoA hydratase / 3-hydroxybutyryl-CoA epimerase: RG1141_PA05190; 3-hydroxyacyl-CoA dehydrogenase: RG1141_CH38320.
Step 28: Acetoacetyl-CoA <=> Acetyl-CoA. 2 Acetyl-CoA <=> CoA + Acetoacetyl-CoA (R00238, EC 2.3.1.9). Catalysed by acetyl-CoA C-acetyltransferase: RG1141_CH21900, RG1141_CH37360, RG1141_CH37680, RG1141_PA05180.

[Cobalamin biosynthesis, anaerobic, uroporphyrinogen III => sirohydrochlorin => cobyrinate a,c-diamide (module M00924, partly present)]
Step 1: Uroporphyrinogen III <=> Precorrin 2. 2 S-Adenosyl-L-methionine + Uroporphyrinogen III <=> 2 S-Adenosyl-L-homocysteine + Precorrin 2 (R03194, EC 2.1.1.107). Catalysed by uroporphyrin-III C-methyltransferase / precorrin-2 dehydrogenase / sirohydrochlorin ferrochelatase: RG1141_CH15800, RG1141_CH33440; uroporphyrin-III C-methyltransferase: RG1141_CH39090.
Step 2: Precorrin 2 <=> Sirohydrochlorin. Precorrin 2 + NAD+ <=> Sirohydrochlorin + NADH + H+ (R03947, EC 1.3.1.76). Catalysed by uroporphyrin-III C-methyltransferase / precorrin-2 dehydrogenase / sirohydrochlorin ferrochelatase: RG1141_CH15800, RG1141_CH33440.
Step 3: Sirohydrochlorin <=> Cobalt-sirohydrochlorin. Reaction R05807. No gene is listed for this step.
Step 4: Cobalt-sirohydrochlorin <=> Cobalt-factor III. Cobalt-sirohydrochlorin + S-Adenosyl-L-methionine <=> Cobalt-factor III + S-Adenosyl-L-homocysteine (R05808, EC 2.1.1.151). Catalysed by precorrin-2/cobalt-factor-2 C20-methyltransferase: cobI (RG1141_CH39020).
Step 5: Cobalt-factor III <=> Cobalt-precorrin 4. S-Adenosyl-L-methionine + Cobalt-factor III + Reduced acceptor <=> S-Adenosyl-L-homocysteine + Cobalt-precorrin 4 + Acceptor (R11580, EC 2.1.1.272). Catalysed by precorrin-3B C17-methyltransferase / cobalt-factor III methyltransferase: RG1141_CH39030.
Step 6: Cobalt-precorrin 4 <=> Cobalt-precorrin 5A. Cobalt-precorrin 4 + S-Adenosyl-L-methionine <=> Cobalt-precorrin 5A + S-Adenosyl-L-homocysteine (R05810, EC 2.1.1.271). Catalysed by precorrin-4/cobalt-precorrin-4 C11-methyltransferase: RG1141_CH39070.
Step 7: Cobalt-precorrin 5A <=> Cobalt-precorrin 5B. Cobalt-precorrin 5A + H2O <=> Cobalt-precorrin 5B + Acetaldehyde (R07772, EC 3.7.1.12). Catalysed by cobalt-precorrin 5A hydrolase: RG1141_CH39060.
Step 8: Cobalt-precorrin 5B <=> Cobalt-precorrin 6. Cobalt-precorrin 5B + S-Adenosyl-L-methionine <=> Cobalt-precorrin 6 + S-Adenosyl-L-homocysteine (R07773, EC 2.1.1.195). Catalysed by cobalt-precorrin-5B (C1)-methyltransferase: RG1141_CH39080.
Step 9: Cobalt-precorrin 6 <=> Cobalt-dihydro-precorrin 6. Cobalt-precorrin 6 + NADH + H+ <=> Cobalt-dihydro-precorrin 6 + NAD+ (R05812, EC 1.3.1.106). Catalysed by precorrin-6A/cobalt-precorrin-6A reductase: RG1141_CH39040.
Step 10: Cobalt-dihydro-precorrin 6 <=> Cobalt-precorrin 7. Cobalt-dihydro-precorrin 6 + S-Adenosyl-L-methionine <=> Cobalt-precorrin 7 + S-Adenosyl-L-homocysteine + CO2 (R07774, EC 2.1.1.196). Catalysed by precorrin-6B C5,15-methyltransferase / cobalt-precorrin-6B C5,C15-methyltransferase: RG1141_CH39050.
Step 11: Cobalt-precorrin 7 <=> Cobalt-precorrin 8. Cobalt-precorrin 7 + S-Adenosyl-L-methionine <=> Cobalt-precorrin 8 + S-Adenosyl-L-homocysteine (R07775, EC 2.1.1.289). Catalysed by precorrin-6B C5,15-methyltransferase / cobalt-precorrin-6B C5,C15-methyltransferase: RG1141_CH39050.
Step 12: Cobalt-precorrin 8 <=> Cobyrinate (R05814, EC 5.4.99.60). Catalysed by precorrin-8X/cobalt-precorrin-8 methylmutase: RG1141_CH39010.
Step 13: Cobyrinate <=> Cob(II)yrinate a,c diamide. Cobyrinate + 2 L-Glutamine + 2 ATP + 2 H2O <=> Cob(II)yrinate a,c diamide + 2 L-Glutamate + 2 ADP + 2 Orthophosphate (R05815, EC 6.3.5.11). Catalysed by cobyrinic acid a,c-diamide synthase: RG1141_CH39100.

[Heme biosynthesis, plants and bacteria, glutamate => heme (module M00121, partly present)]
Step 1: L-Glutamate <=> L-Glutamyl-tRNA(Glu). tRNA(Glu) + L-Glutamate + ATP <=> L-Glutamyl-tRNA(Glu) + Diphosphate + AMP (R05578, EC 6.1.1.17). Catalysed by glutamyl-tRNA synthetase: RG1141_CH31350.
Step 2: L-Glutamyl-tRNA(Glu) <=> (S)-4-Amino-5-oxopentanoate. Reaction R04109. No gene is listed for this step.
Step 3: (S)-4-Amino-5-oxopentanoate <=> 5-Aminolevulinate. 5-Aminolevulinate <=> (S)-4-Amino-5-oxopentanoate (R02272, EC 5.4.3.8). Catalysed by glutamate-1-semialdehyde 2,1-aminomutase: RG1141_PA08300, RG1141_PA08410, RG1141_PB01060, RG1141_PB01180.
Step 4: 5-Aminolevulinate <=> Porphobilinogen. 2 5-Aminolevulinate <=> Porphobilinogen + 2 H2O (R00036, EC 4.2.1.24). Catalysed by porphobilinogen synthase: RG1141_CH10910.
Step 5: Porphobilinogen <=> Hydroxymethylbilane. 4 Porphobilinogen + H2O <=> Hydroxymethylbilane + 4 Ammonia (R00084, EC 2.5.1.61). Catalysed by hydroxymethylbilane synthase: hemC (RG1141_CH36250).
Step 6: Hydroxymethylbilane <=> Uroporphyrinogen III. Hydroxymethylbilane <=> Uroporphyrinogen III + H2O (R03165, EC 4.2.1.75). Catalysed by uroporphyrinogen-III synthase: RG1141_CH36260.
Step 7: Uroporphyrinogen III <=> Coproporphyrinogen III. Uroporphyrinogen III <=> Coproporphyrinogen III + 4 CO2 (R03197, EC 4.1.1.37). Catalysed by uroporphyrinogen decarboxylase: RG1141_CH39850.
Step 8: Coproporphyrinogen III <=> Protoporphyrinogen IX. Coproporphyrinogen III + Oxygen <=> Protoporphyrinogen IX + 2 CO2 + 2 H2O (R03220, EC 1.3.3.3). Catalysed by coproporphyrinogen III oxidase: RG1141_CH25390. Alternatively: Coproporphyrinogen III + 2 S-Adenosyl-L-methionine <=> Protoporphyrinogen IX + 2 CO2 + 2 L-Methionine + 2 5'-Deoxyadenosine (R06895, EC 1.3.98.3). Catalysed by oxygen-independent coproporphyrinogen III oxidase: hemN (RG1141_CH34850).
Step 9: Protoporphyrinogen IX <=> Protoporphyrin. Protoporphyrinogen IX + 3 Acceptor <=> Protoporphyrin + 3 Reduced acceptor (R12605, EC 1.3.99.-). Catalysed by protoporphyrinogen IX oxidase: RG1141_CH16190, RG1141_CH39840.
Step 10: Protoporphyrin <=> Heme. Protoporphyrin + Fe2+ <=> Heme + 2 H+ (R00310, EC 4.98.1.1). Catalysed by protoporphyrin/coproporphyrin ferrochelatase: hemH (RG1141_CH29960).

[Reductive pentose phosphate cycle (Calvin cycle) (module M00165, partly present)]
Step 1: CO2 + D-Ribulose 1,5-bisphosphate <=> 3-Phospho-D-glycerate. Reaction R00024. No gene is listed for this step.
Step 2: 3-Phospho-D-glycerate <=> 3-Phospho-D-glyceroyl phosphate. Reaction R01512 (RG1141_CH29500), as in step 3 of module M00002.
Step 3: 3-Phospho-D-glyceroyl phosphate <=> D-Glyceraldehyde 3-phosphate. Reaction R01061 (RG1141_CH29460), as in step 2 of module M00002.
Step 4: D-Glyceraldehyde 3-phosphate <=> Glycerone phosphate. Reaction R01015 (RG1141_CH18100), as in step 1 of module M00002.
Step 5: D-Glyceraldehyde 3-phosphate + Glycerone phosphate <=> D-Fructose 1,6-bisphosphate. D-Fructose 1,6-bisphosphate <=> Glycerone phosphate + D-Glyceraldehyde 3-phosphate (R01068, EC 4.1.2.13). Catalysed by fructose-bisphosphate aldolase, class I: RG1141_CH29510; fructose-bisphosphate aldolase, class II: RG1141_PA11280.
Step 6: D-Fructose 1,6-bisphosphate <=> D-Fructose 6-phosphate. Reaction R00762. No gene is listed for this step.
Step 7: D-Fructose 6-phosphate + D-Glyceraldehyde 3-phosphate <=> D-Erythrose 4-phosphate + D-Xylulose 5-phosphate. Reaction R01067 (RG1141_CH29450), as in step 8 of module M00004.
